Bacterial chemotaxis - Salmonella enterica subsp. enterica serovar Enteritidis OLF-SE1-1019-1
KEGG pathway senl02030
Organism: Salmonella enterica subsp. enterica serovar Enteritidis OLF-SE1-1019-1 (Prokaryotes > Bacteria > Enterobacteria > Salmonella)
Projected from a reference pathway through KEGG orthologs, so not all of it need apply to this organism.
Class: Cellular Processes > Cell motility

Interactions and regulation (reference wiring, genes placed by orthology)
IY59_05710 [cheA] activates IY59_05735 [cheY], IY59_05730 [cheB] and IY59_11930 [cheV] by phosphorylation.
IY59_05730 [cheB] activates and inhibits IY59_15835 [mcp] group (IY59_15835 [mcp], IY59_17980 [mcp], IY59_22770 [tsr], IY59_05720 [tar], IY59_16170 [tar], IY59_07555 [trg]) and IY59_16175 [aer] by demethylation.
IY59_16175 [aer] activates the complex of IY59_05715 [cheW] + IY59_05710 [cheA].
IY59_15835 [mcp] group activates the complex of IY59_05715 [cheW] + IY59_05710 [cheA].
IY59_05735 [cheY] acts indirectly on the complex of fliN + fliM + fliG.
The complex of fliN + fliM + fliG acts indirectly on the complex of IY59_05700 [motA] + motB.
IY59_05725 [cheR] activates and inhibits IY59_15835 [mcp] group and IY59_16175 [aer] by methylation.
IY59_05740 [cheZ] inhibits IY59_05735 [cheY] by dephosphorylation.
fliN inhibits IY59_05735 [cheY] by dephosphorylation.
Maltose activates malE.
malE activates IY59_05720 [tar]/IY59_16170 [tar].
IY59_05720 [tar]/IY59_16170 [tar] activates the complex of IY59_05715 [cheW] + IY59_05710 [cheA].
D-Ribose activates IY59_19530 [rbsB].
IY59_19530 [rbsB] activates IY59_07555 [trg].
IY59_07555 [trg] activates the complex of IY59_05715 [cheW] + IY59_05710 [cheA].
D-Galactose activates IY59_11340 [mglB].
IY59_11340 [mglB] activates IY59_07555 [trg].
Dipeptide activates IY59_18255 [dppA].
Serine activates IY59_22770 [tsr].
IY59_22770 [tsr] activates the complex of IY59_05715 [cheW] + IY59_05710 [cheA].
L-Aspartate activates IY59_05720 [tar]/IY59_16170 [tar].

Genes
IY59_05725: chemotaxis protein CheR [K00575; EC 2.1.1.80]
fliG (IY59_05465): flagellar motor switch protein G [K02410]
fliM (IY59_05435): flagellar motor switch protein FliM [K02416]
fliN (IY59_05430): flagellar motor switch protein FliN [K02417]
IY59_05700: flagellar motor protein MotA [K02556]
motB (IY59_05705): flagellar motor protein MotB [K02557]
IY59_15835: chemotaxis protein [K03406]
IY59_17980: chemotaxis protein [K03406]
IY59_05710: chemotaxis protein CheA [K03407; EC 2.7.13.3]
IY59_05715: chemotaxis protein CheW [K03408]
IY59_05730: chemotaxis protein [K03412; EC 3.1.1.61, 3.5.1.44]
IY59_05735: chemotaxis protein CheY [K03413]
IY59_05740: chemotaxis protein CheZ [K03414]
IY59_11930: chemotaxis protein CheV [K03415]
IY59_16175: aerotaxis receptor Aer [K03776]
IY59_22770: chemotaxis protein [K05874]
IY59_05720: chemotaxis protein [K05875]
IY59_16170: chemotaxis protein [K05875]
IY59_07555: chemotaxis protein [K05876]
malE (IY59_21185): sugar ABC transporter substrate-binding protein [K10108]
IY59_19530: D-ribose transporter subunit RbsB [K10439]
IY59_11340: sugar ABC transporter substrate-binding protein [K10540]
IY59_18255: peptide ABC transporter substrate-binding protein [K12368]
